Transport reactions in Homo sapiens (part 13 of 21)
Subsystem of blankName (saracardoso/Metabolic_Models), a genome-scale metabolic model of Homo sapiens. It holds 4034 reactions and 586 genes.

2421. MAR08880
   GD1beta [cytosol] <-> GD1beta [Golgi apparatus]

2422. MAR08882
   GD1c [cytosol] <-> GD1c [Golgi apparatus]

2423. MAR08895
   GP1calpha [cytosol] <-> GP1calpha [Golgi apparatus]

2424. MAR08897
   GP1c [cytosol] -> GP1c [Golgi apparatus] Closed in the default model.

2425. MAR08900
   GQ1balpha [cytosol] <-> GQ1balpha [Golgi apparatus]

2426. MAR08902
   GQ1b [cytosol] -> GQ1b [Golgi apparatus] Closed in the default model.

2427. MAR08904
   GT1a [cytosol] -> GT1a [Golgi apparatus] Closed in the default model.

2428. MAR08920
   mannose [Golgi apparatus] -> mannose [cytosol]

2429. MAR09665
   AMP [Golgi apparatus] -> AMP [cytosol] Closed in the default model.

2430. MAR09666
   phosphatidate-LD-PC pool [Golgi apparatus] -> phosphatidate-LD-PC pool [cytosol] Closed in the default model.

2431. phosphatidate-LD-PC pool transport(Cytosol to Mitochondria) (MAR10052)
   phosphatidate-LD-PC pool [cytosol] -> phosphatidate-LD-PC pool [mitochondria] Closed in the default model.

2432. MAR09667
   n5m2masn [Golgi apparatus] <-> n5m2masn [cytosol]

2433. MAR09648
   n5m2masn [cytosol] <-> n5m2masn [extracellular]

2434. MAR09668
   glcnac-alpha-1,4-core 2 [Golgi apparatus] -> glcnac-alpha-1,4-core 2 [cytosol] Closed in the default model.

2435. MAR09655
   glcnac-alpha-1,4-core 2 [cytosol] -> glcnac-alpha-1,4-core 2 [extracellular] Closed in the default model.

2436. MAR09669
   core 5 [Golgi apparatus] -> core 5 [cytosol] Closed in the default model.

2437. MAR09660
   core 5 [cytosol] -> core 5 [extracellular] Closed in the default model.

2438. MAR09670
   core 7 [Golgi apparatus] -> core 7 [cytosol] Closed in the default model.

2439. MAR09661
   core 7 [cytosol] -> core 7 [extracellular] Closed in the default model.

2440. MAR09671
   core 8 [Golgi apparatus] -> core 8 [cytosol] Closed in the default model.

2441. MAR09662
   core 8 [cytosol] -> core 8 [extracellular] Closed in the default model.

2442. MAR07182
   G00032 [Golgi apparatus] -> G00032 [extracellular]

2443. MAR07330
   G00022 [Golgi apparatus] -> G00022 [extracellular]

2444. MAR07307
   (alpha-D-mannosyl)8-beta-D-mannosyl-diacetylchitobiosyl-L-asparagine (protein) [endoplasmic reticulum] -> (alpha-D-mannosyl)8-beta-D-mannosyl-diacetylchitobiosyl-L-asparagine (protein) [Golgi apparatus]

2445. MAR01809
   5beta-cholestan-3alpha,7alpha,12alpha-triol [cytosol] <-> 5beta-cholestan-3alpha,7alpha,12alpha-triol [endoplasmic reticulum]

2446. MAR00730
   ceramide pool [cytosol] <-> ceramide pool [endoplasmic reticulum]
   Genes: VAPA or CERT1 or VAPB or CSNK1G2 or PPM1L or PRKD1
   Evidence: PMID 10856719

2447. MAR00768
   glucosylceramide pool [cytosol] -> glucosylceramide pool [endoplasmic reticulum]
   Genes: CERT1
   Evidence: PMID 10856719

2448. MAR00771
   SM pool [cytosol] -> SM pool [endoplasmic reticulum] Closed in the default model.

2449. MAR00966
   5(S)-HETE [cytosol] -> 5(S)-HETE [endoplasmic reticulum] Closed in the default model.

2450. MAR01143
   5-oxo-6-trans-LTB4 [cytosol] <-> 5-oxo-6-trans-LTB4 [endoplasmic reticulum]

2451. MAR01189
   5-oxo-(6E)-12-epi-LTB4 [cytosol] <-> 5-oxo-(6E)-12-epi-LTB4 [endoplasmic reticulum]

2452. MAR01240
   10,11-dihydro-20-trihydroxy-LTB4 [endoplasmic reticulum] -> 10,11-dihydro-20-trihydroxy-LTB4 [cytosol]

2453. MAR01252
   20-CoA-20-oxo-LTB4 [cytosol] -> 20-CoA-20-oxo-LTB4 [endoplasmic reticulum] Closed in the default model.

2454. MAR01269
   10,11-dihydro-LTB4-CoA [cytosol] -> 10,11-dihydro-LTB4-CoA [endoplasmic reticulum]

2455. MAR01392, EC 1.14.99.1
   2 H+ [cytosol] + prostaglandin G1 [cytosol] -> H2O [endoplasmic reticulum] + prostaglandin H1 [cytosol]
   Genes: PTGS2 or PTGS1 Closed in the default model.

2456. MAR01937
   pregnenolone [cytosol] -> pregnenolone [endoplasmic reticulum] Closed in the default model.

2457. MAR01998
   cortisol [cytosol] <-> cortisol [endoplasmic reticulum]

2458. MAR02039
   estrone [cytosol] <-> estrone [endoplasmic reticulum]

2459. MAR02066
   estrone-2,3-quinone [cytosol] <-> estrone-2,3-quinone [endoplasmic reticulum]

2460. MAR02081
   estrone-3,4-quinone [cytosol] <-> estrone-3,4-quinone [endoplasmic reticulum]

2461. MAR02092
   17beta-estradiol-3,4-quinone [cytosol] <-> 17beta-estradiol-3,4-quinone [endoplasmic reticulum]

2462. MAR02103
   17beta-estradiol-2,3-quinone [cytosol] <-> 17beta-estradiol-2,3-quinone [endoplasmic reticulum]

2463. MAR02554
   leukotriene B5 [cytosol] <-> leukotriene B5 [endoplasmic reticulum]

2464. MAR03953
   6-phospho-D-gluconate [cytosol] -> 6-phospho-D-gluconate [endoplasmic reticulum] Closed in the default model.

2465. MAR04846
   AMP [cytosol] + ATP [endoplasmic reticulum] <-> AMP [endoplasmic reticulum] + ATP [cytosol]
   Evidence: PMID 14598172, 18406340, 9759482

2466. MAR04856
   glucose-6-phosphate [cytosol] <-> glucose-6-phosphate [endoplasmic reticulum]
   Genes: GPI or SLC37A4
   Evidence: PMID 11879177, 12062448

2467. MAR04876
   ribose-5-phosphate [cytosol] <-> ribose-5-phosphate [endoplasmic reticulum]

2468. MAR04877
   ribulose-5-phosphate [cytosol] -> ribulose-5-phosphate [endoplasmic reticulum]
   Evidence: PMID 16756494 Closed in the default model.

2469. MAR04878
   UDP-glucose [cytosol] -> UDP-glucose [endoplasmic reticulum]
   Evidence: PMID 7050120 Closed in the default model.

2470. MAR04883
   H2O [cytosol] -> H2O [endoplasmic reticulum]
   Evidence: PMID 3888072, 4684694 Closed in the default model.

2471. MAR04894
   O2 [cytosol] <-> O2 [endoplasmic reticulum]

2472. MAR04906
   ADP [endoplasmic reticulum] + ATP [cytosol] -> ADP [cytosol] + ATP [endoplasmic reticulum]
   Genes: NME1-NME2 or NME3 or NME4 or NME5 or NME7 or AK9 or NME6 or NME1 or NME2
   Evidence: PMID 1459, 18406340, 8132483, 14598172

2473. MAR04913
   CoA [cytosol] -> CoA [endoplasmic reticulum]
   Evidence: PMID 14598172 Closed in the default model.

2474. MAR04917
   CO2 [cytosol] <-> CO2 [endoplasmic reticulum]
   Evidence: PMID 3888072, 911815

2475. MAR04941
   CMP [cytosol] <-> CMP [endoplasmic reticulum]
   Evidence: PMID 7325681

2476. MAR05012
   N-acetyl-D-mannosamine [endoplasmic reticulum] -> N-acetyl-D-mannosamine [extracellular] Closed in the default model.

2477. MAR05205
   apoA1 [cytosol] -> apoA1 [endoplasmic reticulum]
   Evidence: PMID 12006608 Closed in the default model.

2478. MAR05245
   VLDL [endoplasmic reticulum] -> VLDL [extracellular] Closed in the default model.

2479. MAR00006, EC 3.1.1.34, 3.1.1.23
   VLDL -> 10385 TAG-VLDL pool + VLDL remnant  (extracellular)
   Genes: MGLL or ABHD12 or SDC1 or HSPG2 or ABHD6 or LPL or GPIHBP1 Closed in the default model.

2480. MAR00007, EC 3.1.1.34
   H2O + TAG-VLDL pool -> 1,2-diacylglycerol-VLDL pool + fatty acid-VLDL pool  (extracellular)
   Genes: LPL Closed in the default model.

2481. MAR00008, EC 3.1.1.34
   1,2-diacylglycerol-VLDL pool + H2O -> 1-acylglycerol-VLDL pool + fatty acid-VLDL pool  (extracellular)
   Genes: LPL Closed in the default model.

2482. MAR00009
   1-acylglycerol-VLDL pool [extracellular] -> 1-acylglycerol-VLDL pool [cytosol]

2483. Triacylglycerol Transport (MAR01728), EC 3.1.6.2
   TAG-VLDL pool [extracellular] -> TAG-VLDL pool [cytosol] Closed in the default model.

2484. Export of Triglyceride (MAR07441)
   TAG-VLDL pool [cytosol] -> TAG-VLDL pool [extracellular] Closed in the default model.

2485. TAG-VLDL pool transport (Cytosol to Endoplasmic reticulum) (MAR10041)
   TAG-VLDL pool [cytosol] -> TAG-VLDL pool [endoplasmic reticulum] Closed in the default model.

2486. MAR05241
   VLDL remnant [extracellular] -> VLDL remnant [lysosome]
   Genes: LDLR Closed in the default model.

2487. MAR05342
   H+ [cytosol] + Pi [cytosol] -> H+ [endoplasmic reticulum] + Pi [endoplasmic reticulum]
   Genes: SLC17A7 or SLC17A3
   Evidence: PMID 8691743 Closed in the default model.

2488. MAR05347
   PPi [cytosol] -> PPi [endoplasmic reticulum]
   Evidence: PMID 3031070, 6253473 Closed in the default model.

2489. MAR05354
   CDP-choline [cytosol] -> CDP-choline [endoplasmic reticulum] Closed in the default model.

2490. MAR06386
   glucose-6-phosphate [cytosol] + Pi [endoplasmic reticulum] -> glucose-6-phosphate [endoplasmic reticulum] + Pi [cytosol]
   Genes: SLC37A4
   Evidence: PMID 12811562

2491. MAR06387
   Na+ [cytosol] + Pi [cytosol] -> Na+ [endoplasmic reticulum] + Pi [endoplasmic reticulum]
   Evidence: PMID 17466261 Closed in the default model.

2492. MAR06388
   Pi [endoplasmic reticulum] + PPi [cytosol] -> Pi [cytosol] + PPi [endoplasmic reticulum]
   Evidence: PMID 8691743 Closed in the default model.

2493. MAR06425
   alpha-tocotrienol [cytosol] -> alpha-tocotrienol [endoplasmic reticulum] Closed in the default model.

2494. MAR06430
   13-carboxy-alpha-tocotrienol [endoplasmic reticulum] -> 13-carboxy-alpha-tocotrienol [cytosol] Closed in the default model.

2495. MAR06431
   13-carboxy-alpha-tocotrienol [cytosol] -> 13-carboxy-alpha-tocotrienol [mitochondria]

2496. MAR06445
   13-carboxy-gamma-tocotrienol [endoplasmic reticulum] -> 13-carboxy-gamma-tocotrienol [cytosol] Closed in the default model.

2497. MAR06446
   13-carboxy-gamma-tocotrienol [cytosol] -> 13-carboxy-gamma-tocotrienol [mitochondria]

2498. MAR06463
   gamma-tocopherol [cytosol] -> gamma-tocopherol [endoplasmic reticulum] Closed in the default model.

2499. MAR06468
   13-carboxy-gamma-tocopherol [cytosol] -> 13-carboxy-gamma-tocopherol [endoplasmic reticulum] Closed in the default model.

2500. MAR06475
   alpha-tocopherol [cytosol] -> alpha-tocopherol [endoplasmic reticulum] Closed in the default model.

2501. MAR06480
   13-carboxy-alpha-tocopherol [endoplasmic reticulum] -> 13-carboxy-alpha-tocopherol [cytosol] Closed in the default model.

2502. MAR06481
   13-carboxy-alpha-tocopherol [cytosol] -> 13-carboxy-alpha-tocopherol [mitochondria]

2503. MAR07257
   dolichyl-phosphate [endoplasmic reticulum] -> dolichyl-phosphate [cytosol]

2504. MAR07262
   dolichol [cytosol] -> dolichol [endoplasmic reticulum] Closed in the default model.

2505. MAR07272
   dolichyl-phosphate-D-mannose [cytosol] -> dolichyl-phosphate-D-mannose [endoplasmic reticulum]

2506. MAR07273
   G00006 [cytosol] -> G00006 [endoplasmic reticulum]

2507. MAR07766
   SAM [cytosol] -> SAM [endoplasmic reticulum] Closed in the default model.

2508. MAR07768
   SAH [cytosol] -> SAH [endoplasmic reticulum] Closed in the default model.

2509. MAR07772
   NAD+ [endoplasmic reticulum] -> NAD+ [cytosol]

2510. MAR07776
   NADH [cytosol] -> NADH [endoplasmic reticulum]

2511. MAR07778
   NADP+ [endoplasmic reticulum] -> NADP+ [cytosol] Closed in the default model.

2512. MAR07780
   NADPH [cytosol] -> NADPH [endoplasmic reticulum] Closed in the default model.

2513. MAR07789
   FADH2 [cytosol] -> FADH2 [endoplasmic reticulum]

2514. MAR07791
   FAD [endoplasmic reticulum] -> FAD [cytosol]

2515. MAR07929
   11-deoxycortisol [cytosol] <-> 11-deoxycortisol [endoplasmic reticulum]

2516. MAR07933
   11-deoxycorticosterone [cytosol] -> 11-deoxycorticosterone [endoplasmic reticulum] Closed in the default model.

2517. MAR07947
   pregnenolone sulfate [cytosol] -> pregnenolone sulfate [endoplasmic reticulum] Closed in the default model.

2518. MAR07953
   dehydroepiandrosterone [cytosol] <-> dehydroepiandrosterone [endoplasmic reticulum]

2519. MAR07956
   testosterone [cytosol] <-> testosterone [endoplasmic reticulum]

2520. MAR07960
   6beta-hydroxytestosterone [cytosol] -> 6beta-hydroxytestosterone [endoplasmic reticulum] Closed in the default model.

2521. MAR07963
   estrone-glucuronide [cytosol] -> estrone-glucuronide [endoplasmic reticulum] Closed in the default model.

2522. MAR07966
   androsterone-glucuronide [cytosol] <-> androsterone-glucuronide [endoplasmic reticulum]

2523. MAR07969
   estradiol-17beta [cytosol] <-> estradiol-17beta [endoplasmic reticulum]

2524. MAR07981
   etiocholan-3alpha-ol-17-one 3-glucuronide [cytosol] <-> etiocholan-3alpha-ol-17-one 3-glucuronide [endoplasmic reticulum]

2525. MAR07983
   estriol [cytosol] <-> estriol [endoplasmic reticulum]

2526. MAR07985
   16-glucuronide-estriol [cytosol] <-> 16-glucuronide-estriol [endoplasmic reticulum]

2527. MAR07988
   5-alpha-dihydrotestosterone [cytosol] <-> 5-alpha-dihydrotestosterone [endoplasmic reticulum]

2528. MAR07989
   5alpha-dihydrotestosterone-glucuronide [cytosol] <-> 5alpha-dihydrotestosterone-glucuronide [endoplasmic reticulum]

2529. MAR08030
   N6,N6,N6-trimethyl-L-lysine [endoplasmic reticulum] -> N6,N6,N6-trimethyl-L-lysine [cytosol]

2530. Transport of N6, N6, N6-Trimethyl-L-Lysine, Diffusion (MAR10405)
   N6,N6,N6-trimethyl-L-lysine [cytosol] <-> N6,N6,N6-trimethyl-L-lysine [extracellular]

2531. MAR08058
   ebastine [cytosol] -> ebastine [endoplasmic reticulum] Closed in the default model.

2532. MAR08060
   hydroxylated-ebastine [cytosol] -> hydroxylated-ebastine [endoplasmic reticulum] Closed in the default model.

2533. MAR08234
   sphingosine-1-phosphate [cytosol] <-> sphingosine-1-phosphate [endoplasmic reticulum]

2534. MAR08236
   sphingosine [cytosol] <-> sphingosine [endoplasmic reticulum]

2535. MAR08239
   sphinganine-1-phosphate [cytosol] <-> sphinganine-1-phosphate [endoplasmic reticulum]

2536. MAR08347
   L-gulono-1,4-lactone [cytosol] -> L-gulono-1,4-lactone [endoplasmic reticulum] Closed in the default model.

2537. MAR08350
   D-glucurono-6,3-lactone [cytosol] -> D-glucurono-6,3-lactone [endoplasmic reticulum] Closed in the default model.

2538. MAR08351
   L-gulonate [endoplasmic reticulum] -> L-gulonate [cytosol]

2539. MAR08358
   acetaldehyde [cytosol] <-> acetaldehyde [endoplasmic reticulum]

2540. MAR08382
   glucosaminyl-acylphosphatidylinositol [cytosol] -> glucosaminyl-acylphosphatidylinositol [endoplasmic reticulum]

2541. MAR08594
   androsterone [cytosol] <-> androsterone [endoplasmic reticulum]

2542. MAR08715
   retinoyl-glucuronide [endoplasmic reticulum] -> retinoyl-glucuronide [cytosol]

2543. MAR08714
   retinoyl-glucuronide [cytosol] -> retinoyl-glucuronide [extracellular]

2544. MAR08716
   13-cis-retinoate [cytosol] -> 13-cis-retinoate [endoplasmic reticulum]

2545. MAR08719
   13-cis-retinoyl-glucuronide [endoplasmic reticulum] -> 13-cis-retinoyl-glucuronide [cytosol] Closed in the default model.

2546. MAR08718
   13-cis-retinoyl-glucuronide [cytosol] -> 13-cis-retinoyl-glucuronide [extracellular]

2547. MAR08851
   testosterone glucuronide [cytosol] <-> testosterone glucuronide [endoplasmic reticulum]

2548. MAR08855
   thromboxane A2 [cytosol] <-> thromboxane A2 [endoplasmic reticulum]

2549. MAR08906
   4-hydroxy-17beta-estradiol [cytosol] -> 4-hydroxy-17beta-estradiol [endoplasmic reticulum] Closed in the default model.

2550. MAR08919
   mannose [endoplasmic reticulum] -> mannose [cytosol]

2551. MAR09625
   1,2-diacylglycerol-LD-PE pool [endoplasmic reticulum] -> 1,2-diacylglycerol-LD-PE pool [cytosol]

2552. MAR09626
   sulfate [endoplasmic reticulum] -> sulfate [cytosol] Closed in the default model.

2553. MAR09627
   LacCer pool [endoplasmic reticulum] <-> LacCer pool [cytosol]

2554. MAR09640
   LacCer pool [cytosol] <-> LacCer pool [extracellular]

2555. MAR08202
   LacCer pool [cytosol] <-> LacCer pool [lysosome]

2556. MAR08145
   LacCer pool [cytosol] <-> LacCer pool [Golgi apparatus]

2557. MAR09628
   GSSG [endoplasmic reticulum] <-> GSSG [cytosol]

2558. Oxidized Glutathione Irreversible Active Transport (Rbc) (MAR11312)
   ATP [cytosol] + GSSG [cytosol] + H2O [cytosol] -> ADP [cytosol] + GSSG [extracellular] + H+ [cytosol] + Pi [cytosol]
   Evidence: PMID 21749716

2559. MAR09629
   gpi_sig [endoplasmic reticulum] <-> gpi_sig [cytosol]

2560. MAR09635
   gpi_sig [cytosol] <-> gpi_sig [extracellular]

2561. MAR09630
   m3gacpail_prot heparan sulfate [endoplasmic reticulum] <-> m3gacpail_prot heparan sulfate [cytosol]

2562. MAR09658
   m3gacpail_prot heparan sulfate [cytosol] <-> m3gacpail_prot heparan sulfate [extracellular]

2563. MAR09631
   mem2emgacpail_prot heparan sulfate [endoplasmic reticulum] <-> mem2emgacpail_prot heparan sulfate [cytosol]

2564. MAR09663
   mem2emgacpail_prot heparan sulfate [cytosol] <-> mem2emgacpail_prot heparan sulfate [extracellular]

2565. MAR09632
   dem2emgacpail_prot heparan sulfate [endoplasmic reticulum] <-> dem2emgacpail_prot heparan sulfate [cytosol]

2566. MAR09654
   dem2emgacpail_prot heparan sulfate [cytosol] <-> dem2emgacpail_prot heparan sulfate [extracellular]

2567. MAR09633
   dgpi_prot heparan sulfate [endoplasmic reticulum] <-> dgpi_prot heparan sulfate [cytosol]

2568. MAR09653
   dgpi_prot heparan sulfate [cytosol] <-> dgpi_prot heparan sulfate [extracellular]

2569. MAR09634
   ethanolamine-phosphate [endoplasmic reticulum] <-> ethanolamine-phosphate [cytosol]

2570. Transport of Ethanolamine Phosphate (MAR09827)
   ethanolamine-phosphate [extracellular] <-> ethanolamine-phosphate [cytosol]

2571. MAR09716
   deoxycholoyl-CoA [endoplasmic reticulum] <-> deoxycholoyl-CoA [cytosol]

2572. MAR09724
   phosphatidate-LD-PC pool [endoplasmic reticulum] -> phosphatidate-LD-PC pool [cytosol] Closed in the default model.

2573. MAR09732
   glycophosphatidylinositol-(GPI)-anchored-protein-precursor [endoplasmic reticulum] <-> glycophosphatidylinositol-(GPI)-anchored-protein-precursor [cytosol]

2574. MAR09731
   glycophosphatidylinositol-(GPI)-anchored-protein-precursor [cytosol] <-> glycophosphatidylinositol-(GPI)-anchored-protein-precursor [extracellular]

2575. 10-Formyltetrahydrofolate Mitochondrial Transport via Diffusion (MAR00038)
   10-formyl-THF [cytosol] -> 10-formyl-THF [mitochondria]
   Evidence: PMID 11375437 Closed in the default model.

2576. 5-Hydroxy-L-Tryptophan Secretion via Secretory Vesicle (ATP Driven) (MAR00052), EC 1.13.11.52
   5-hydroxy-L-tryptophan [cytosol] + ATP [cytosol] + H2O [cytosol] -> 5-hydroxy-L-tryptophan [extracellular] + ADP [cytosol] + H+ [cytosol] + Pi [cytosol]
   Genes: SLC18A1 or SLC18A2
   Evidence: PMID 12827358, 15383652 Closed in the default model.

2577. Cholesterol Precursor Intracellular Transport (MAR00054)
   provitamin D3 [endoplasmic reticulum] -> provitamin D3 [cytosol] Closed in the default model.

2578. Transport of Cholesta-5, 7-Dien-3Beta-Ol, Active Transport (MAR09988), EC 3.1.1.4
   ATP [cytosol] + H2O [cytosol] + provitamin D3 [cytosol] -> ADP [cytosol] + H+ [cytosol] + Pi [cytosol] + provitamin D3 [extracellular] Closed in the default model.

2579. Transport of Cholesta-5, 7-Dien-3Beta-Ol, Diffusion (MAR09989), EC 3.1.1.4
   provitamin D3 [cytosol] <-> provitamin D3 [extracellular]

2580. Acetyl Coenzyme A Transport (MAR00057)
   acetyl-CoA [cytosol] <-> acetyl-CoA [endoplasmic reticulum]
   Genes: SLC33A1

2581. Fatty Acid Intracellular Transport (MAR00063)
   (7Z,10Z,13Z,16Z)-docosatetraenoyl-CoA [cytosol] -> (7Z,10Z,13Z,16Z)-docosatetraenoyl-CoA [peroxisome] Closed in the default model.

2582. Adrenaline Secretion via Secretory Vesicle (ATP Driven) (MAR00065)
   adrenaline [cytosol] + ATP [cytosol] + H2O [cytosol] -> ADP [cytosol] + adrenaline [extracellular] + H+ [cytosol] + Pi [cytosol]
   Genes: SLC18A1 or SLC18A2
   Evidence: PMID 12827358, 15383652 Closed in the default model.

2583. V-Type ATPase, H+ Transporting, Lysosomal (MAR00080), EC 3.6.3.14
   ATP [cytosol] + H2O [cytosol] -> ADP [cytosol] + H+ [lysosome] + Pi [cytosol]
   Genes: ((ATP6V0A4 and ATP6V0E1 and ATP6V0B and ATP6V0D2 and ATP6V0C) or (ATP6V0E1 and ATP6V0B and ATP6V0D2 and ATP6V0A2 and ATP6V0C) or (ATP6V0A4 and ATP6V0E1 and ATP6V0B and ATP6V0D1 and ATP6V0C) or (ATP6V0A1 and ATP6V0E1 and ATP6V0B and ATP6V0D2 and ATP6V0C) or (ATP6V0A1 and ATP6V0E1 and ATP6V0B and ATP6V0D1 and ATP6V0C) or (TCIRG1 and ATP6V0E1 and ATP6V0B and ATP6V0D1 and ATP6V0C) or (ATP6V0E1 and ATP6V0B and ATP6V0D1 and ATP6V0A2 and ATP6V0C) or (TCIRG1 and ATP6V0E1 and ATP6V0B and ATP6V0D2 and ATP6V0C)) and ((ATP6V1H and ATP6V1D and ATP6V1A and ATP6V1F and ATP6V1G1 and ATP6V1B2 and ATP6V1C1 and ATP6V1E2) or (ATP6V1H and ATP6V1D and ATP6V1A and ATP6V1B1 and ATP6V1F and ATP6V1G1 and ATP6V1C1 and ATP6V1E2) or (ATP6V1H and ATP6V1D and ATP6V1A and ATP6V1F and ATP6V1G1 and ATP6V1C2 and ATP6V1B2 and ATP6V1E2) or (ATP6V1H and ATP6V1D and ATP6V1A and ATP6V1F and ATP6V1E1 and ATP6V1G1 and ATP6V1B2 and ATP6V1C1) or (ATP6V1H and ATP6V1D and ATP6V1A and ATP6V1B1 and ATP6V1F and ATP6V1E1 and ATP6V1G1 and ATP6V1C1) or (ATP6V1H and ATP6V1D and ATP6V1A and ATP6V1F and ATP6V1B2 and ATP6V1C1 and ATP6V1G2 and ATP6V1E2) or (ATP6V1H and ATP6V1D and ATP6V1A and ATP6V1F and ATP6V1C2 and ATP6V1B2 and ATP6V1G2 and ATP6V1E2) or (ATP6V1H and ATP6V1D and ATP6V1A and ATP6V1F and ATP6V1E1 and ATP6V1B2 and ATP6V1C1 and ATP6V1G2) or (ATP6V1H and ATP6V1D and ATP6V1A and ATP6V1B1 and ATP6V1F and ATP6V1E1 and ATP6V1G3 and ATP6V1C1) or (ATP6V1H and ATP6V1D and ATP6V1A and ATP6V1F and ATP6V1C2 and ATP6V1B2 and ATP6V1G3 and ATP6V1E2) or (ATP6V1H and ATP6V1D and ATP6V1A and ATP6V1B1 and ATP6V1F and ATP6V1E1 and ATP6V1C2 and ATP6V1G2) or (ATP6V1H and ATP6V1D and ATP6V1A and ATP6V1B1 and ATP6V1F and ATP6V1C2 and ATP6V1G2 and ATP6V1E2) or (ATP6V1H and ATP6V1D and ATP6V1A and ATP6V1B1 and ATP6V1F and ATP6V1E1 and ATP6V1C1 and ATP6V1G2) or (ATP6V1H and ATP6V1D and ATP6V1A and ATP6V1F and ATP6V1B2 and ATP6V1G3 and ATP6V1C1 and ATP6V1E2) or (ATP6V1H and ATP6V1D and ATP6V1A and ATP6V1F and ATP6V1E1 and ATP6V1B2 and ATP6V1G3 and ATP6V1C1) or (ATP6V1H and ATP6V1D and ATP6V1A and ATP6V1B1 and ATP6V1F and ATP6V1C1 and ATP6V1G2 and ATP6V1E2) or (ATP6V1H and ATP6V1D and ATP6V1A and ATP6V1B1 and ATP6V1F and ATP6V1G3 and ATP6V1C1 and ATP6V1E2) or (ATP6V1H and ATP6V1D and ATP6V1A and ATP6V1F and ATP6V1E1 and ATP6V1C2 and ATP6V1B2 and ATP6V1G3) or (ATP6V1H and ATP6V1D and ATP6V1A and ATP6V1F and ATP6V1E1 and ATP6V1C2 and ATP6V1B2 and ATP6V1G2) or (ATP6V1H and ATP6V1D and ATP6V1A and ATP6V1B1 and ATP6V1F and ATP6V1E1 and ATP6V1C2 and ATP6V1G3) or (ATP6V1H and ATP6V1D and ATP6V1A and ATP6V1B1 and ATP6V1F and ATP6V1C2 and ATP6V1G3 and ATP6V1E2) or (ATP6V1H and ATP6V1D and ATP6V1A and ATP6V1B1 and ATP6V1F and ATP6V1G1 and ATP6V1C2 and ATP6V1E2) or (ATP6V1H and ATP6V1D and ATP6V1A and ATP6V1B1 and ATP6V1F and ATP6V1E1 and ATP6V1G1 and ATP6V1C2) or (ATP6V1H and ATP6V1D and ATP6V1A and ATP6V1F and ATP6V1E1 and ATP6V1G1 and ATP6V1C2 and ATP6V1B2))
   Evidence: PMID 10224039, 12628346

2584. Benzoate Transport (Diffusion) (MAR00099), EC 3.5.1.6
   benzoate [extracellular] <-> benzoate [cytosol]

2585. Benzene Transporter, Endoplasmic Reticulum (MAR00100)
   benzoate [cytosol] <-> benzoate [endoplasmic reticulum]

2586. Intracellular Transport of Benzoate (MAR11297)
   benzoate [cytosol] -> benzoate [mitochondria] Closed in the default model.

2587. Intracellular Transport (MAR00120), EC 1.1.1.197
   CDP-diacylglycerol-LD-PI pool [cytosol] -> CDP-diacylglycerol-LD-PI pool [mitochondria] Closed in the default model.

2588. Fatty Acid Intracellular Transport (MAR00127)
   (7Z,10Z,13Z,16Z,19Z)-docosapentaenoyl-CoA [cytosol] -> (7Z,10Z,13Z,16Z,19Z)-docosapentaenoyl-CoA [peroxisome] Closed in the default model.

2589. Crmp Hs Transport (MAR00136), EC 2.7.7.15
   ceramide-1P pool [cytosol] -> ceramide-1P pool [extracellular]
   Evidence: PMID 15585321 Closed in the default model.

2590. Carnitine Transport Peroxisome to Mitochondria (MAR00138)
   4,8-dimethylnonanoylcarnitine [peroxisome] <-> 4,8-dimethylnonanoylcarnitine [mitochondria]
   Evidence: PMID 12814641, 15464416

2591. Bile Acid Intracellular Transport (MAR00220), EC 1.14.19.1
   glycochenodeoxycholate [peroxisome] <-> glycochenodeoxycholate [cytosol]

2592. MAR01859
   glycochenodeoxycholate [cytosol] + lepidimoide [cytosol] -> glycochenodeoxycholate [extracellular] + lepidimoide [extracellular] Closed in the default model.

2593. Bile Acid Intracellular Transport (MAR00219), EC 1.14.19.1
   glycochenodeoxycholate [extracellular] <-> glycochenodeoxycholate [cytosol]

2594. Dihydrofolate Reversible Mitochondrial Transport (MAR00229), EC 2.8.2.2
   dihydrofolate [cytosol] -> dihydrofolate [mitochondria]
   Evidence: PMID 11375437 Closed in the default model.

2595. Lipid, Flip-Flop Intracellular Transport (MAR01051), EC 6.3.2.17
   farnesyl-PP [peroxisome] -> farnesyl-PP [cytosol]
   Evidence: PMID 12840657 Closed in the default model.

2596. Transport of Farnesyl Diphosphate into the Endoplasmic Reticulum (MAR08970)
   farnesyl-PP [cytosol] <-> farnesyl-PP [endoplasmic reticulum]

2597. Lipid, Flip-Flop Intracellular Transport (MAR01052), EC 6.3.2.17
   farnesyl-PP [peroxisome] <-> farnesyl-PP [endoplasmic reticulum]
   Evidence: PMID 12121718, 12840657, 14713247

2598. Blood Group Intracellular Transport (MAR01056)
   Ley Glycolipid [extracellular] -> Ley Glycolipid [cytosol] Closed in the default model.

2599. Blood Group Intracellular Transport (MAR01060)
   Ley Glycolipid [Golgi apparatus] -> Ley Glycolipid [cytosol] Closed in the default model.

2600. Blood Group Intracellular Transport (MAR01076)
   Leb Glycolipid [extracellular] <-> Leb Glycolipid [cytosol]

2601. Blood Group Intracellular Transport (MAR01078), EC 3.2.1.51
   Leb Glycolipid [Golgi apparatus] <-> Leb Glycolipid [cytosol]

2602. Transport of Galactosyl Glucosyl Ceramide (MAR01348), EC 3.2.1.23
   Galactosyl Glucosyl Ceramide [cytosol] <-> Galactosyl Glucosyl Ceramide [Golgi apparatus]

2603. Transport of Galactosyl Glucosyl Ceramide (MAR01349), EC 3.2.1.23
   Galactosyl Glucosyl Ceramide [cytosol] <-> Galactosyl Glucosyl Ceramide [lysosome]

2604. Bile Acid Intracellular Transport (MAR01368)
   glycocholate [peroxisome] -> glycocholate [cytosol] Closed in the default model.

2605. MAR01852
   glycocholate [cytosol] + lepidimoide [cytosol] -> glycocholate [extracellular] + lepidimoide [extracellular]
   Genes: SLC10A1
   Evidence: PMID 15975683 Closed in the default model.

2606. MAR08879
   glycocholate [extracellular] + HCO3- [cytosol] -> glycocholate [cytosol] + HCO3- [extracellular]
   Genes: SLCO1A2 or SLCO1B3 or SLCO1B1 Closed in the default model.

2607. Bile Acid Intracellular Transport (MAR01354), EC 2.4.1.88
   glycocholate [extracellular] -> glycocholate [cytosol] Closed in the default model.

2608. Transport of Guanosine-5'-Diphosphate (MAR01369), EC 2.1.2.10
   GDP [cytosol] <-> GDP [Golgi apparatus]

2609. Secretion of L-Glycerate (MAR01385), EC 1.2.3.5
   (S)-Glycerate [cytosol] -> (S)-Glycerate [extracellular]
   Evidence: PMID 9604805

2610. Transport of Trans-Hexadec-2-Enoyl Coenzyme A (MAR01438)
   (2E)-hexadecenoyl-CoA [cytosol] -> (2E)-hexadecenoyl-CoA [peroxisome] Closed in the default model.

2611. H+/K+ Gastric/Non-Gastric P-ATPase And ABC ATPase (MAR01444), EC 3.6.3.10
   ATP [cytosol] + H2O [cytosol] + K+ [extracellular] -> ADP [cytosol] + H+ [extracellular] + K+ [cytosol] + Pi [cytosol]
   Genes: ATP4A and ATP4B
   Evidence: PMID 2160952, 7900835 Closed in the default model.

2612. Hydroxymethylglutaryl Coenzyme A Reversible Peroxisomal Transport (MAR01447)
   HMG-CoA [cytosol] -> HMG-CoA [peroxisome]
   Evidence: PMID 14713247 Closed in the default model.

2613. H Transporter, Endoplasmic Reticulum (MAR01461)
   H+ [cytosol] -> H+ [endoplasmic reticulum] Closed in the default model.

2614. H Transporter, Peroxisome (MAR01462)
   H+ [cytosol] -> H+ [peroxisome] Closed in the default model.

2615. Lactose Transport from Golgi to Extracellular (Via Vesicle) (MAR01476), EC 1.14.13.9
   lactose [Golgi apparatus] -> lactose [extracellular] Closed in the default model.

2616. Transport of Lipoate  via Sodium Symport (MAR01483)
   ATP [cytosol] + H2O [cytosol] + lipoic acid [extracellular] + Na+ [extracellular] -> ADP [cytosol] + H+ [cytosol] + lipoic acid [cytosol] + Na+ [cytosol] + Pi [cytosol]
   Genes: SLC5A6
   Evidence: PMID 10329687, 10334869, 12646417, 15561972, 9516450

2617. Lysophosphatidylcholine Transport (MAR01499)
   2-lysolecithin pool [extracellular] -> 2-lysolecithin pool [cytosol]
   Evidence: PMID 9430701 Closed in the default model.

2618. Monoacylglycerol 2 Transport (MAR01514), EC 1.2.1.5
   1-acylglycerol-3P pool [extracellular] <-> 1-acylglycerol-3P pool [cytosol]
   Evidence: PMID 10344773

2619. Sodium Transport (Uniport) (MAR01527)
   Na+ [extracellular] -> Na+ [cytosol]
   Genes: SLC5A1 or SLC5A5 or SLC5A3
   Evidence: PMID 10893432, 11024018, 11034615, 12679487, 12748858, 1372904, 15546855, 2490366, 7537337, 7789985, 8063771, 8559252, 8806637, 9341168 Closed in the default model.

2620. Sodium/Ammonium Proton Antiporter (MAR01528)
   Na+ [cytosol] + NH4+ [extracellular] -> Na+ [extracellular] + NH4+ [cytosol]
   Genes: SLC9A3 or SLC9A1 or SLC9A2
   Evidence: PMID 10444453, 12845533, 2536298, 2581505, 7631746, 8199403, 8595899 Closed in the default model.

2621. Transport of Ammonium ion via Proton Antiport (MAR01534), EC 2.7.4.6
   H+ [extracellular] + NH4+ [cytosol] -> H+ [cytosol] + NH4+ [extracellular]
   Genes: RHAG or RHBG
   Evidence: PMID 10444453, 11024028, 12920597, 1417776, 14966114, 15284342, 8595899 Closed in the default model.

2622. Fatty Acid Intracellular Transport (MAR01561)
   octanoyl-CoA [cytosol] -> octanoyl-CoA [peroxisome] Closed in the default model.

2623. Oxalate Transport Out of Peroxisome (MAR01566), EC 4.1.1.23
   oxalate [peroxisome] -> oxalate [cytosol]
   Evidence: PMID 15240345 Closed in the default model.

2624. Phosphatidate Transport, Nuclear (MAR01582)
   phosphatidate-LD-TAG pool [cytosol] -> phosphatidate-LD-TAG pool [nucleus] Closed in the default model.

2625. Phosphatidylcholine Flippase (MAR01583), EC 3.6.3.1
   ATP [cytosol] + H2O [cytosol] + PC-LD pool [mitochondria] -> ADP [cytosol] + H+ [cytosol] + PC-LD pool [cytosol] + Pi [cytosol]
   Genes: ATP10A
   Evidence: PMID 10856717, 11353404

2626. MAR00476
   ATP [cytosol] + H2O [cytosol] + PC-LD pool [cytosol] -> ADP [cytosol] + H+ [cytosol] + PC-LD pool [extracellular] + Pi [cytosol]
   Genes: ABCB4 or ABCA1
   Evidence: PMID 16858612 Closed in the default model.

2627. MAR00734
   PC-LD pool [cytosol] -> PC-LD pool [Golgi apparatus] Closed in the default model.

2628. Transport of Phosphatidylcholine (MAR07158)
   PC-LD pool [cytosol] -> PC-LD pool [extracellular]

2629. Phosphatidylcholine Scramblase (MAR12096)
   PC-LD pool [cytosol] -> PC-LD pool [nucleus] Closed in the default model.

2630. Fatty Acid Transport via Diffusion (MAR01617), EC 1.14.99.1
   Phytanate [extracellular] <-> Phytanate [cytosol]

2631. Phosphate Transport, Endoplasmic Reticulum (MAR01621)
   Pi [endoplasmic reticulum] <-> Pi [cytosol]
   Genes: SLC37A4
   Evidence: PMID 11879177

2632. Phosphate Transporter, Peroxisome (MAR01626), EC 2.4.1.198
   Pi [cytosol] <-> Pi [peroxisome]

2633. Transport of Pristanal, Peroxisomal (MAR01645)
   2(S)-pristanal [peroxisome] <-> 2(S)-pristanal [cytosol]

2634. Transport of Pristanic Acid, Peroxisomal (MAR01648), EC 1.13.11.27
   pristanic acid [peroxisome] -> pristanic acid [cytosol] Closed in the default model.

2635. Transport (ATP-Dependent) into Extracellular Space (MAR11966)
   ATP [cytosol] + H2O [cytosol] + pristanic acid [cytosol] -> ADP [cytosol] + H+ [cytosol] + Pi [cytosol] + pristanic acid [extracellular]
   Evidence: PMID 9831619, 5555776, 23104810

2636. Fatty Acid Retinol Efflux (MAR01698)
   retinyl-ester [cytosol] -> retinyl-ester [extracellular]
   Evidence: PMID 1503811

2637. Fatty Acid Retinol Efflux (9-Cis) (MAR01705)
   Fatty Acid 9-Cis-Retinol [cytosol] -> Fatty Acid 9-Cis-Retinol [extracellular]
   Evidence: PMID 1503811 Closed in the default model.

2638. Ser/Thr Transport (from Golgi to Lysosome) (MAR01712)
   Protein-Linked Serine Or Threonine Residue (O-Glycosylation Site) [Golgi apparatus] <-> Protein-Linked Serine Or Threonine Residue (O-Glycosylation Site) [lysosome]
   Evidence: PMID 10811962, 11161786

2639. Bile Acid Intracellular Transport (MAR01732), EC 3.2.1.26
   taurocholate [peroxisome] -> taurocholate [cytosol] Closed in the default model.

2640. Bile Acid Intracellular Transport (MAR01734)
   taurochenodeoxycholate [peroxisome] -> taurochenodeoxycholate [cytosol] Closed in the default model.

2641. Thiamine Diphosphate Transport in via Anion Antiport, Mitochondria (MAR01789)
   2 H2O [mitochondria] + thiamin-PP [cytosol] -> 2 H2O [cytosol] + thiamin-PP [mitochondria]
   Evidence: PMID 12014993

2642. Thiamine Triphosphate Transport in via Anion Antiport (MAR01793)
   3 H2O [extracellular] + thiamin-PPP [cytosol] -> 3 H2O [cytosol] + thiamin-PPP [extracellular]
   Genes: SLC19A1
   Evidence: PMID 10542220, 14770311

2643. Fatty Acid Intracellular Transport (MAR01795)
   (5Z,8Z,11Z,14Z,17Z)-eicosapentaenoyl-CoA [cytosol] <-> (5Z,8Z,11Z,14Z,17Z)-eicosapentaenoyl-CoA [peroxisome]

2644. 27 Hydroxy Cholesterol Transport (MAR01824)
   26-hydroxycholesterol [endoplasmic reticulum] -> 26-hydroxycholesterol [mitochondria] Closed in the default model.

2645. Transport of 26-Hydroxycholesterol, Intracellular (MAR10455)
   26-hydroxycholesterol [mitochondria] -> 26-hydroxycholesterol [cytosol] Closed in the default model.

2646. Transport of 26-Hydroxycholesterol, Extracellular Space, within Lipoproteins (MAR11880)
   26-hydroxycholesterol [cytosol] -> 26-hydroxycholesterol [extracellular]
   Evidence: PMID 10998465

2647. 24 Trihydroxy Cholesterol Transport (MAR01829), EC 6.2.1.7
   cholest-5-ene-3beta,7alpha,24(S)-triol [endoplasmic reticulum] -> cholest-5-ene-3beta,7alpha,24(S)-triol [cytosol] Closed in the default model.

2648. 24 Trihydroxy Cholesterol Transport (MAR01849), EC 6.2.1.7
   cholest-5-ene-3beta,7alpha,24(S)-triol [cytosol] <-> cholest-5-ene-3beta,7alpha,24(S)-triol [extracellular]

2649. 25 Trihydroxy Cholesterol Transport (MAR01851), EC 6.2.1.7
   cholest-5-ene-3beta,7alpha,25-triol [endoplasmic reticulum] -> cholest-5-ene-3beta,7alpha,25-triol [cytosol] Closed in the default model.

2650. 25 Trihydroxy Cholesterol Transport (MAR01856), EC 6.2.1.7
   cholest-5-ene-3beta,7alpha,25-triol [cytosol] -> cholest-5-ene-3beta,7alpha,25-triol [extracellular] Closed in the default model.

2651. 27 Trihydroxy Cholesterol Transport (MAR01858)
   cholest-5-ene-3beta,7alpha,27-triol [endoplasmic reticulum] -> cholest-5-ene-3beta,7alpha,27-triol [cytosol] Closed in the default model.

2652. 27 Trihydroxy Cholesterol Transport (MAR01860)
   cholest-5-ene-3beta,7alpha,27-triol [cytosol] <-> cholest-5-ene-3beta,7alpha,27-triol [extracellular]

2653. Transport Reaction (MAR02223)
   arachidonate [lysosome] -> arachidonate [endoplasmic reticulum]
   Evidence: PMID 11023036, 12739169, 12856180, 12883891, 1554704, 18021224, 4553030, 793184, 8725559, 8781017

2654. Transport Reaction (MAR02224)
   palmitate [lysosome] -> palmitate [endoplasmic reticulum]
   Evidence: PMID 11023036, 12739169, 12856180, 12883891, 1554704, 18021224, 4553030, 793184, 8725559, 8781017 Closed in the default model.

2655. Solute Carrier Family 27 (Fatty Acid Transporter), Member 5 Tcdb:4.C.1.1.5 Tcdb:4.C.1.1.8 (MAR02272)
   stearidonic acid [lysosome] -> stearidonic acid [endoplasmic reticulum]
   Genes: SLC27A5
   Evidence: PMID 11023036, 12739169, 12856180, 12883891, 1554704, 18021224, 4553030, 793184, 8725559, 8781017

2656. Vesicular Transport (MAR02273)
   linoleate [lysosome] -> linoleate [endoplasmic reticulum]
   Evidence: PMID 11023036, 12739169, 12856180, 12883891, 1554704, 18021224, 4553030, 793184, 8725559, 8781017

2657. Postulated Transport Reaction (MAR02275)
   choloyl-CoA [endoplasmic reticulum] <-> choloyl-CoA [cytosol]
   Evidence: PMID 10884298, 6469982

2658. MAR01656
   choloyl-CoA [cytosol] <-> choloyl-CoA [peroxisome]
   Evidence: PMID 10884298, 6469982

2659. MAR07758
   choloyl-CoA [cytosol] + H+ [inner mitochondria] -> choloyl-CoA [mitochondria] + H+ [mitochondria]
   Genes: DBI

2660. Postulated Transport Reaction (MAR02283)
   25(R)DHCA-CoA [endoplasmic reticulum] + ATP [endoplasmic reticulum] + H2O [endoplasmic reticulum] -> 25(R)DHCA-CoA [peroxisome] + ADP [endoplasmic reticulum] + H+ [endoplasmic reticulum] + Pi [endoplasmic reticulum]
   Evidence: PMID 12543708, 17034878

2661. Vesicular Transport (MAR02290)
   ATP [peroxisome] + H2O [peroxisome] + taurocholate [peroxisome] -> ADP [peroxisome] + H+ [peroxisome] + Pi [peroxisome] + taurocholate [extracellular]
   Evidence: PMID 12663868, 14716480, 15209530, 15297262, 1599411, 17416343, 9068608

2662. Vesicular Transport (MAR02298)
   ATP [peroxisome] + H2O [peroxisome] + taurochenodeoxycholate [peroxisome] -> ADP [peroxisome] + H+ [peroxisome] + Pi [peroxisome] + taurochenodeoxycholate [extracellular]
   Evidence: PMID 15297262, 17416343 Closed in the default model.

2663. Vesicular Transport (MAR02316), EC 3.1.1.13
   gamma-linolenate [lysosome] -> gamma-linolenate [endoplasmic reticulum]
   Evidence: PMID 11023036, 12739169, 12856180, 12883891, 1554704, 18021224, 4553030, 793184, 8725559, 8781017 Closed in the default model.

2664. Vesicular Transport (MAR02318), EC 3.1.1.13
   oleate [lysosome] -> oleate [endoplasmic reticulum]
   Evidence: PMID 11023036, 12739169, 12856180, 12883891, 1554704, 18021224, 4553030, 793184, 8725559, 8781017 Closed in the default model.

2665. Vesicular Transport (MAR02320), EC 3.1.1.13
   palmitolate [lysosome] -> palmitolate [endoplasmic reticulum]
   Evidence: PMID 11023036, 12739169, 12856180, 12883891, 1554704, 18021224, 4553030, 793184, 8725559, 8781017